Pathway: Pyrimidine metabolism - Francisella tularensis subsp. mediasiatica FSC147
KEGG pathway ftm00240
Organism: Francisella tularensis subsp. mediasiatica FSC147 (Prokaryotes > Bacteria > other Gammaproteobacteria > Francisella)
Projected from a reference pathway through KEGG orthologs, so not all of it need apply to this organism.
Class: Metabolism > Nucleotide metabolism

Pyrimidine deoxyribonucleotide biosynthesis, UDP => dTTP (module M00938, complete in this genome)
1) UDP => dUDP. dUDP + Thioredoxin disulfide + H2O <=> Thioredoxin + UDP (R02018, EC 1.17.4.1). Catalysed by ribonucleoside-diphosphate reductase alpha chain: nrdA (FTM_1150); ribonucleoside-diphosphate reductase beta chain: FTM_1152.
2) dUDP <=> dUTP. ATP + dUDP <=> ADP + dUTP (R02331, EC 2.7.4.6). Catalysed by nucleoside-diphosphate kinase: ndk (FTM_0295).
3) dUTP => dUMP. dUTP + H2O <=> dUMP + Diphosphate (R02100, EC 3.6.1.23). Catalysed by dUTP diphosphatase: dut (FTM_1533).
4) dUMP => dTMP. dUMP + 5,10-Methylenetetrahydrofolate <=> Dihydrofolate + dTMP (R02101, EC 2.1.1.45). Catalysed by thymidylate synthase: thyA (FTM_0714).
5) dTMP => dTDP. ATP + dTMP <=> ADP + dTDP (R02094, EC 2.7.4.9). Catalysed by dTMP kinase: tmk (FTM_0179).
6) dTDP <=> dTTP. ATP + dTDP <=> ADP + dTTP (R02093, EC 2.7.4.6). Catalysed by nucleoside-diphosphate kinase: ndk.

Pyrimidine ribonucleotide biosynthesis, UMP => UDP/UTP,CDP/CTP (module M00052, complete in this genome)
1) UMP <=> UDP. ATP + UMP <=> ADP + UDP (R00158, EC 2.7.4.22). Catalysed by uridylate kinase: pyrH (FTM_1537).
2) UDP <=> UTP. ATP + UDP <=> ADP + UTP (R00156, EC 2.7.4.6). Catalysed by nucleoside-diphosphate kinase: ndk.
3) UTP => CTP. ATP + UTP + Ammonia <=> ADP + Orthophosphate + CTP (R00571, EC 6.3.4.2). Catalysed by CTP synthase: pyrG (FTM_0296). Alternatively: ATP + UTP + L-Glutamine + H2O <=> ADP + Orthophosphate + CTP + L-Glutamate (R00573, EC 6.3.4.2). Catalysed by CTP synthase: pyrG.
4) CTP <=> CDP. ATP + CDP <=> ADP + CTP (R00570, EC 2.7.4.6). Catalysed by nucleoside-diphosphate kinase: ndk.

Deoxyribonucleotide biosynthesis, ADP/GDP/CDP/UDP => dATP/dGTP/dCTP/dUTP (module M00053, complete in this genome)
1) ADP => dADP. dADP + Thioredoxin disulfide + H2O <=> Thioredoxin + ADP (R02017, EC 1.17.4.1). Catalysed by ribonucleoside-diphosphate reductase alpha chain: nrdA; ribonucleoside-diphosphate reductase beta chain: FTM_1152.
2) dADP => dATP. ATP + dADP <=> ADP + dATP (R01137, EC 2.7.4.6). Catalysed by nucleoside-diphosphate kinase: ndk.
3) New starting compound: GDP => dGDP. dGDP + Thioredoxin disulfide + H2O <=> GDP + Thioredoxin (R02019, EC 1.17.4.1). Catalysed by ribonucleoside-diphosphate reductase alpha chain: nrdA; ribonucleoside-diphosphate reductase beta chain: FTM_1152.
4) dGDP => dGTP. ATP + dGDP <=> ADP + dGTP (R01857, EC 2.7.4.6). Catalysed by nucleoside-diphosphate kinase: ndk.
5) New starting compound: CDP => dCDP. dCDP + Thioredoxin disulfide + H2O <=> Thioredoxin + CDP (R02024, EC 1.17.4.1). Catalysed by ribonucleoside-diphosphate reductase alpha chain: nrdA; ribonucleoside-diphosphate reductase beta chain: FTM_1152.
6) dCDP <=> dCTP. ATP + dCDP <=> ADP + dCTP (R02326, EC 2.7.4.6). Catalysed by nucleoside-diphosphate kinase: ndk.
7) New starting compound: UDP => dUDP. Reaction R02018 (nrdA, FTM_1152), as in step 1 of module M00938.
8) dUDP <=> dUTP. Reaction R02331 (ndk), as in step 2 of module M00938.

De novo pyrimidine biosynthesis, glutamine (+ PRPP) => UMP (module M00051, partly present)
1) L-Glutamine => Carbamoyl phosphate. 2 ATP + L-Glutamine + HCO3- + H2O <=> 2 ADP + Orthophosphate + L-Glutamate + Carbamoyl phosphate (R00575, EC 6.3.5.5). Catalysed by carbamoyl-phosphate synthase large subunit: carB (FTM_0008); carbamoyl-phosphate synthase small subunit: carA (FTM_0009).
2) Carbamoyl phosphate => N-Carbamoyl-L-aspartate. Carbamoyl phosphate + L-Aspartate <=> Orthophosphate + N-Carbamoyl-L-aspartate (R01397, EC 2.1.3.2). Catalysed by aspartate carbamoyltransferase catalytic subunit: pyrB (FTM_0007).
3) N-Carbamoyl-L-aspartate <=> (S)-Dihydroorotate. (S)-Dihydroorotate + H2O <=> N-Carbamoyl-L-aspartate (R01993, EC 3.5.2.3). Catalysed by dihydroorotase: pyrC (FTM_0012).
4) (S)-Dihydroorotate <=> Orotate. (S)-Dihydroorotate + Quinone <=> Orotate + Hydroquinone (R01868, EC 1.3.5.2). Catalysed by dihydroorotate dehydrogenase: pyrD (FTM_0025).
5) Orotate + 5-Phospho-alpha-D-ribose 1-diphosphate <=> Orotidine 5'-phosphate. Orotidine 5'-phosphate + Diphosphate <=> Orotate + 5-Phospho-alpha-D-ribose 1-diphosphate (R01870, EC 2.4.2.10). Catalysed by orotate phosphoribosyltransferase: pyrE (FTM_0591).
6) Orotidine 5'-phosphate => UMP. Orotidine 5'-phosphate <=> UMP + CO2 (R00965, EC 4.1.1.23). Catalysed by orotidine-5'-phosphate decarboxylase: pyrF (FTM_0024).

Further reactions
  Uracil => UMP. UMP + Diphosphate <=> Uracil + 5-Phospho-alpha-D-ribose 1-diphosphate (R00966, EC 2.4.2.9). Catalysed by uracil phosphoribosyltransferase: upp (FTM_1366).
  Uridine => UMP. ATP + Uridine <=> ADP + UMP (R00964, EC 2.7.1.48). Catalysed by uridine kinase: udk (FTM_1382).
  Uridine => UMP. UTP + Uridine <=> UDP + UMP (R00967). Catalysed by uridine kinase: udk.
  Uridine => UMP. GTP + Uridine <=> GDP + UMP (R00968, EC 2.7.1.48). Catalysed by uridine kinase: udk.
  Uridine => UMP. ITP + Uridine <=> IDP + UMP (R00970). Catalysed by uridine kinase: udk.
  Uridine <=> Uracil. Uridine + Orthophosphate <=> Uracil + alpha-D-Ribose 1-phosphate (R01876, EC 2.4.2.3). Catalysed by uridine phosphorylase: udp (FTM_1339).
  Uridine => UMP. dGTP + Uridine <=> dGDP + UMP (R01880). Catalysed by uridine kinase: udk.
  Uridine => UMP. dTTP + Uridine <=> dTDP + UMP (R02097). Catalysed by uridine kinase: udk.
  Uridine => UMP. dCTP + Uridine <=> dCDP + UMP (R02327). Catalysed by uridine kinase: udk.
  Uridine => UMP. dUTP + Uridine <=> dUDP + UMP (R02332). Catalysed by uridine kinase: udk.
  dUMP => dUDP. ATP + dUMP <=> ADP + dUDP (R02098, EC 2.7.4.9). Catalysed by dTMP kinase: tmk.
  Deoxyuridine => dUMP. ATP + Deoxyuridine <=> ADP + dUMP (R02099, EC 2.7.1.21). Catalysed by thymidine kinase: tdk (FTM_0696).
  Deoxyuridine <=> Uracil. Deoxyuridine + Orthophosphate <=> Uracil + 2-Deoxy-D-ribose 1-phosphate (R02484, EC 2.4.2.3). Catalysed by uridine phosphorylase: udp.
  Thymidine => dTMP. ATP + Thymidine <=> ADP + dTMP (R01567, EC 2.7.1.21). Catalysed by thymidine kinase: tdk.
  Cytidine => CMP. ATP + Cytidine <=> ADP + CMP (R00513, EC 2.7.1.48). Catalysed by uridine kinase: udk.
  Cytidine => CMP. UTP + Cytidine <=> UDP + CMP (R00516). Catalysed by uridine kinase: udk.
  CMP <=> CDP. ATP + CMP <=> ADP + CDP (R00512, EC 2.7.4.25). Catalysed by CMP/dCMP kinase: cmk (FTM_1126).
  dCMP <=> dCDP. ATP + dCMP <=> ADP + dCDP (R01665, EC 2.7.4.25). Catalysed by CMP/dCMP kinase: cmk.
  2'-Deoxy-5-hydroxymethylcytidine-5'-diphosphate => 2'-Deoxy-5-hydroxymethylcytidine-5'-triphosphate. 2'-Deoxy-5-hydroxymethylcytidine-5'-diphosphate + ATP <=> 2'-Deoxy-5-hydroxymethylcytidine-5'-triphosphate + ADP (R00139, EC 2.7.4.6). Catalysed by nucleoside-diphosphate kinase: ndk.
  Deoxycytidine => Deoxyuridine. Deoxycytidine + H2O <=> Deoxyuridine + Ammonia (R02485, EC 3.5.4.5). Catalysed by cytidine deaminase: cdd (FTM_1340).
  dCTP => dUTP. dCTP + H2O <=> dUTP + Ammonia (R02325, EC 3.5.4.13). Catalysed by dCTP deaminase: dcd (FTM_0956).
  Cytidine => CMP. GTP + Cytidine <=> GDP + CMP (R00517, EC 2.7.1.48). Catalysed by uridine kinase: udk.
  Cytidine => CMP. dATP + Cytidine <=> dADP + CMP (R01548). Catalysed by uridine kinase: udk.
  Cytidine => Uridine. Cytidine + H2O <=> Uridine + Ammonia (R01878, EC 3.5.4.5). Catalysed by cytidine deaminase: cdd.
  Cytidine => CMP. dGTP + Cytidine <=> dGDP + CMP (R02091). Catalysed by uridine kinase: udk.
  Cytidine => CMP. dCTP + Cytidine <=> dCDP + CMP (R02371). Catalysed by uridine kinase: udk.
  Cytidine => CMP. dUTP + Cytidine <=> dUDP + CMP (R02372). Catalysed by uridine kinase: udk.

Modules complete in this genome
  Pyrimidine ribonucleotide biosynthesis, UMP => UDP/UTP,CDP/CTP (M00052)
  Deoxyribonucleotide biosynthesis, ADP/GDP/CDP/UDP => dATP/dGTP/dCTP/dUTP (M00053)
  Pyrimidine deoxyribonucleotide biosynthesis, UDP => dTTP (M00938)
